A KEGG organism pathway
Organism: Salmonella enterica subsp. enterica serovar Typhimurium DT104 (Prokaryotes > Bacteria > Enterobacteria > Salmonella)
Derived from the reference map by orthology, which does not show that the pathway is active here.

[Reactions]
Chloroacetic acid => Glycolate. Chloroacetic acid + H2O <=> Glycolate + Hydrochloric acid (R05287, EC 3.8.1.3). Catalysed by haloacetate dehalogenase: DT104_03761.
trans-3-Chloro-2-propene-1-ol => trans-3-Chloroallyl aldehyde. trans-3-Chloro-2-propene-1-ol + NAD+ <=> trans-3-Chloroallyl aldehyde + NADH + H+ (R05233, EC 1.1.1.1). Catalysed by alcohol dehydrogenase: DT104_40521; S-(hydroxymethyl)glutathione dehydrogenase / alcohol dehydrogenase: adhC (DT104_15981); acetaldehyde dehydrogenase / alcohol dehydrogenase: adh (DT104_17191); alcohol dehydrogenase, propanol-preferring: adhP (DT104_15371).
cis-3-Chloro-2-propene-1-ol => cis-3-Chloroallyl aldehyde. cis-3-Chloro-2-propene-1-ol + NAD+ <=> cis-3-Chloroallyl aldehyde + NADH + H+ (R05234, EC 1.1.1.1). Catalysed by alcohol dehydrogenase: DT104_40521; S-(hydroxymethyl)glutathione dehydrogenase / alcohol dehydrogenase: adhC; acetaldehyde dehydrogenase / alcohol dehydrogenase: adh; alcohol dehydrogenase, propanol-preferring: adhP.

This pathway is Chloroalkane and chloroalkene degradation - Salmonella enterica subsp. enterica serovar Typhimurium DT104.
KEGG pathway send00625
Class: Metabolism > Xenobiotics biodegradation and metabolism
